Ralstonia solanacearum (kerima01/FluxAnalysis_Ralstonia): Lysine biosynthesis
Organism: Ralstonia solanacearum
8 reactions and 12 genes.

- H2O + N Succinyl LL 2 6 diaminoheptanedioate -> Succinate + LL 2 6 Diaminoheptanedioate in the cytoplasm. succinyl diaminopimelate desuccinylase (EC 3.5.1.18), encoded by RSc1390.
- LL 2 6 Diaminoheptanedioate <-> meso 2 6 Diaminoheptanedioate in the cytoplasm. diaminopimelate_epimerase (EC 5.1.1.7), encoded by RSc0137.
- proton H + meso 2 6 Diaminoheptanedioate <-> L_Lysine + CO2 in the cytoplasm. diaminopimelate_decarboxylase (EC 4.1.1.20), encoded by RSc2979 or RSp0679 or RSp0424.
- tRNA Lys + ATP + L_Lysine -> L Lysine tRNA Lys + Diphosphate + AMP in the cytoplasm. Lysyl tRNA synthetase (EC 6.1.1.6), encoded by RSc1028 and RS04002.
- 2_Oxoglutarate + N Succinyl LL 2 6 diaminoheptanedioate <-> N Succinyl 2 L amino 6 oxoheptanedioate + L_Glutamate in the cytoplasm. succinyldiaminopimelate_transaminase (EC 2.6.1.17), encoded by RSc2435.
- L Aspartate 4 semialdehyde + Pyruvate -> proton H + 2 H2O + 2 3 Dihydrodipicolinate in the cytoplasm. dihydrodipicolinate_synthase, encoded by RSc1145 or RSc2111.
- proton H + Nicotinamide adenine dinucleotide phosphate reduced + 2 3 Dihydrodipicolinate -> NADP+ + 2 3 4 5 Tetrahydrodipicolinate in the cytoplasm. dihydrodipicolinate reductase NADPH (EC 1.3.1.26), encoded by RSc2745.
- H2O + 2 3 4 5 Tetrahydrodipicolinate + Succinyl_CoA -> N Succinyl 2 L amino 6 oxoheptanedioate + Coenzyme_A in the cytoplasm. tetrahydrodipicolinate_succinylase (EC 2.3.1.117), encoded by RSc1393.